Model Exported from COBRA Toolbox (Bhagyasri20/Bhagya-sri_projects): Heme degradation
Organism: Homo sapiens
3 reactions and 4 genes.

- 3 Oxygen + 5 H+ + 3 NADPH + Protoheme -> 3 H2O + 3 NADP+ + Biliverdin + Carbon Monoxide + Iron (Fe2+) in the cytoplasm. Heme Oxygenase 1 (EC 1.14.99.3), encoded by HMOX1 or HMOX2. PMID 16356137. TDV (4/28/2004) There are conflicting data on how many moles of NADPH consumed per mole of Biliverdine (Tenhunen 1969, Ryter, 2000). Heme oxygenase is a well known enzyme
- H+ + NADPH + Biliverdin -> NADP+ + Bilirubin in the cytoplasm. NAD (P)H Biliverdin Reductase (EC 1.3.1.24), encoded by BLVRB or BLVRA. PMID 12456881, 7656592, 8117274.
- Bilirubin + Uridine-5'-Diphosphate-Glucuronate <-> Uridine Diphosphate + Mono(Glucosyluronic Acid)Bilirubin in the cytoplasm. UDP-Glucuronosyltransferase 1-10 Precursor, Cytosol, no gene assigned. PMID 21749716. taken from RBC model

Genes: BLVRB, BLVRA, HMOX1, HMOX2